820.5511 (emmamglass/PATHGENN): Fatty acid elongation
Organism: Bacteroides uniformis
7 reactions and 1 gene.
The model file names no subsystems; reactions are grouped by the subsystem or pathway that their identifiers have in BiGG, VMH, KEGG or MetaCyc, so a group may be only a fragment of its pathway.
Gene identifiers with a prefix, such as dex:HWD60_13890, appear to be sequence matches in KEGG and can belong to other species.

1. Enoyl-Coa Hydratase (C8:0), EC 4.2.1.17, 4.2.1.74
   (S)-Hydroxyoctanoyl-CoA ⇌ (2E)-Octenoyl-CoA + H2O  (cytosol)
   Genes: dex:HWD60_13890

2. Enoyl-Coa Hydratase (C6:0), EC 4.2.1.-, 4.2.1.17, 4.2.1.74
   (S)-Hydroxyhexanoyl-CoA ⇌ (2E)-Hexenoyl-CoA + H2O  (cytosol)
   Genes: dex:HWD60_13890

3. Enoyl-Coa Hydratase (C14:0), EC 4.2.1.17, 4.2.1.74
   (S)-3-Hydroxytetradecanoyl-CoA ⇌ (2E)-Tetradecenoyl-CoA + H2O  (cytosol)
   Genes: dex:HWD60_13890

4. Enoyl-Coa Hydratase (C12:0), EC 4.2.1.17, 4.2.1.74
   (S)-3-Hydroxydodecanoyl-CoA ⇌ (2E)-Dodecenoyl-CoA + H2O  (cytosol)
   Genes: dex:HWD60_13890

5. Enoyl-Coa Hydratase (C10:0), EC 4.2.1.17, 4.2.1.74
   (S)-Hydroxydecanoyl-CoA ⇌ (2E)-Decenoyl-CoA + H2O  (cytosol)
   Genes: dex:HWD60_13890

6. (3S)-3-Hydroxyacyl-CoA hydro-lyase, EC 4.2.1.-, 4.2.1.134, 4.2.1.17
   (S)-3-Hydroxyacyl-CoA ⇌ trans-2-Enoyl-CoA + H2O  (cytosol)
   Genes: dex:HWD60_13890

7. Enoyl-Coa Hydratase (C16:0), EC 4.2.1.17, 4.2.1.74
   (S)-3-Hydroxyhexadecanoyl-CoA ⇌ (2E)-Hexadecenoyl-CoA + H2O  (cytosol)
   Genes: dex:HWD60_13890